A KEGG organism pathway
Organism: Rhodopseudomonas palustris CGA009 (Prokaryotes > Bacteria > Alphaproteobacteria > Rhodopseudomonas)
Projected from a reference pathway through KEGG orthologs, so not all of it need apply to this organism.

Reaction sequence 1:
1) Pyruvate => (S)-2-Acetolactate. (S)-2-Acetolactate + CO2 <=> 2 Pyruvate (R00226, EC 2.2.1.6). Catalysed by acetolactate synthase I/II/III large subunit: TX73_008310, TX73_010315, TX73_010465, TX73_012030, TX73_019485, TX73_020305, TX73_021005; acetolactate synthase I/III small subunit: ilvN (TX73_010470).
2) (S)-2-Acetolactate <=> 3-Hydroxy-3-methyl-2-oxobutanoic acid (R05071, EC 1.1.1.86). Catalysed by ketol-acid reductoisomerase: ilvC (TX73_010485).
3) 3-Hydroxy-3-methyl-2-oxobutanoic acid <=> (R)-2,3-Dihydroxy-3-methylbutanoate. (R)-2,3-Dihydroxy-3-methylbutanoate + NADP+ <=> 3-Hydroxy-3-methyl-2-oxobutanoic acid + NADPH + H+ (R04440, EC 1.1.1.86). Catalysed by ketol-acid reductoisomerase: ilvC.
* Alternative to steps 2-3: (S)-2-Acetolactate => (R)-2,3-Dihydroxy-3-methylbutanoate. (R)-2,3-Dihydroxy-3-methylbutanoate + NADP+ <=> (S)-2-Acetolactate + NADPH + H+ (R04439, EC 1.1.1.86). Catalysed by ketol-acid reductoisomerase: ilvC.
4) (R)-2,3-Dihydroxy-3-methylbutanoate => 3-Methyl-2-oxobutanoic acid. (R)-2,3-Dihydroxy-3-methylbutanoate <=> 3-Methyl-2-oxobutanoic acid + H2O (R04441, EC 4.2.1.9). Catalysed by dihydroxy-acid dehydratase: ilvD (TX73_007515), TX73_012105.
5) 3-Methyl-2-oxobutanoic acid => L-Valine. L-Valine + 2-Oxoglutarate <=> 3-Methyl-2-oxobutanoic acid + L-Glutamate (R01214, EC 2.6.1.42). Catalysed by branched-chain amino acid aminotransferase: TX73_022650, TX73_023855.
6) New starting compound: 2-Oxobutanoate => (S)-2-Aceto-2-hydroxybutanoate. Pyruvate + 2-Oxobutanoate <=> (S)-2-Aceto-2-hydroxybutanoate + CO2 (R08648, EC 2.2.1.6). Catalysed by acetolactate synthase I/II/III large subunit: TX73_008310, TX73_010315, TX73_010465, TX73_012030, TX73_019485, TX73_020305, TX73_021005; acetolactate synthase I/III small subunit: ilvN.
7) (S)-2-Aceto-2-hydroxybutanoate <=> (R)-3-Hydroxy-3-methyl-2-oxopentanoate (R05069, EC 1.1.1.86). Catalysed by ketol-acid reductoisomerase: ilvC.
8) (R)-3-Hydroxy-3-methyl-2-oxopentanoate <=> (R)-2,3-Dihydroxy-3-methylpentanoate. (R)-2,3-Dihydroxy-3-methylpentanoate + NADP+ <=> (R)-3-Hydroxy-3-methyl-2-oxopentanoate + NADPH + H+ (R05068, EC 1.1.1.86). Catalysed by ketol-acid reductoisomerase: ilvC.
9) (R)-2,3-Dihydroxy-3-methylpentanoate => (S)-3-Methyl-2-oxopentanoic acid. (R)-2,3-Dihydroxy-3-methylpentanoate <=> (S)-3-Methyl-2-oxopentanoic acid + H2O (R05070, EC 4.2.1.9). Catalysed by dihydroxy-acid dehydratase: ilvD, TX73_012105.
10) (S)-3-Methyl-2-oxopentanoic acid => L-Isoleucine. L-Isoleucine + 2-Oxoglutarate <=> (S)-3-Methyl-2-oxopentanoic acid + L-Glutamate (R02199, EC 2.6.1.42). Catalysed by branched-chain amino acid aminotransferase: TX73_022650, TX73_023855.

Reaction sequence 2:
1) 3-Methyl-2-oxobutanoic acid + Acetyl-CoA => alpha-Isopropylmalate. alpha-Isopropylmalate + CoA <=> Acetyl-CoA + 3-Methyl-2-oxobutanoic acid + H2O (R01213, EC 2.3.3.13). Catalysed by 2-isopropylmalate synthase: cimA (TX73_010310), TX73_010545, leuA (TX73_024250).
2) alpha-Isopropylmalate <=> (2R,3S)-3-Isopropylmalate. alpha-Isopropylmalate <=> 2-Isopropylmaleate + H2O (R03968, EC 4.2.1.33). Catalysed by 3-isopropylmalate/(R)-2-methylmalate dehydratase large subunit: leuC (TX73_001245); 3-isopropylmalate/(R)-2-methylmalate dehydratase small subunit: leuD (TX73_001215). Then: (2R,3S)-3-Isopropylmalate <=> 2-Isopropylmaleate + H2O (R04001, EC 4.2.1.33). Catalysed by 3-isopropylmalate/(R)-2-methylmalate dehydratase large subunit: leuC; 3-isopropylmalate/(R)-2-methylmalate dehydratase small subunit: leuD.
3) (2R,3S)-3-Isopropylmalate => 4-Methyl-2-oxopentanoate. (2R,3S)-3-Isopropylmalate + NAD+ <=> (2S)-2-Isopropyl-3-oxosuccinate + NADH + H+ (R04426, EC 1.1.1.85). Catalysed by 3-isopropylmalate dehydrogenase: leuB (TX73_001175). Then: 4-Methyl-2-oxopentanoate + CO2 <=> (2S)-2-Isopropyl-3-oxosuccinate (R01652). Non-enzymatic.

Reaction sequence 3 (genes listed for only part of it):
1) Pyruvate => (R)-2-Methylmalate. Reaction R07399. No gene is listed for this step.
2) (R)-2-Methylmalate => 2-Methylmaleate. (R)-2-Methylmalate <=> 2-Methylmaleate + H2O (R03896, EC 4.2.1.35). Catalysed by 3-isopropylmalate/(R)-2-methylmalate dehydratase large subunit: leuC; 3-isopropylmalate/(R)-2-methylmalate dehydratase small subunit: leuD.
3) 2-Methylmaleate => D-erythro-3-Methylmalate. 2-Methylmaleate + H2O <=> D-erythro-3-Methylmalate (R03898, EC 4.2.1.35). Catalysed by 3-isopropylmalate/(R)-2-methylmalate dehydratase large subunit: leuC; 3-isopropylmalate/(R)-2-methylmalate dehydratase small subunit: leuD.
4) D-erythro-3-Methylmalate => 2-Oxobutanoate. 2-Oxobutanoate + CO2 + NADH + H+ <=> D-erythro-3-Methylmalate + NAD+ (R00994, EC 1.1.1.85). Catalysed by 3-isopropylmalate dehydrogenase: leuB.

Further reactions:
* L-Threonine => 2-Oxobutanoate. L-Threonine <=> 2-Oxobutanoate + Ammonia (R00996, EC 4.3.1.19). Catalysed by threonine dehydratase: TX73_020550.
* L-Leucine <=> 4-Methyl-2-oxopentanoate. L-Leucine + 2-Oxoglutarate <=> 4-Methyl-2-oxopentanoate + L-Glutamate (R01090, EC 2.6.1.42). Catalysed by branched-chain amino acid aminotransferase: TX73_022650, TX73_023855.

Compounds on the reference map, across all species:
Pyruvate; Acetyl-CoA; 2-Oxobutanoate; L-Leucine; 3-Methyl-2-oxobutanoic acid; L-Valine; L-Threonine; 4-Methyl-2-oxopentanoate; L-Isoleucine; (S)-3-Methyl-2-oxopentanoic acid; 2-Methylmaleate; alpha-Isopropylmalate; (R)-2-Methylmalate; 2-Isopropylmaleate; 3-Hydroxy-3-methyl-2-oxobutanoic acid; (2S)-2-Isopropyl-3-oxosuccinate; (R)-2,3-Dihydroxy-3-methylbutanoate; (2R,3S)-3-Isopropylmalate; (S)-2-Aceto-2-hydroxybutanoate; (R)-2,3-Dihydroxy-3-methylpentanoate; (S)-2-Acetolactate; D-erythro-3-Methylmalate; (R)-3-Hydroxy-3-methyl-2-oxopentanoate

This pathway is Valine, leucine and isoleucine biosynthesis - Rhodopseudomonas palustris CGA009.
KEGG pathway rpa00290
Class: Metabolism > Amino acid metabolism

Modules complete in this genome:
* Valine/isoleucine biosynthesis, pyruvate => valine / 2-oxobutanoate => isoleucine (M00019)
* Isoleucine biosynthesis, threonine => 2-oxobutanoate => isoleucine (M00570)
* Leucine biosynthesis, 2-oxoisovalerate => 2-oxoisocaproate (M00432)

Related pathways:
* Glycine, serine and threonine metabolism; Valine, leucine and isoleucine degradation; Pyruvate metabolism
